Alanine and aspartate metabolism in Eubacterium rectale ERR2221160
Subsystem of AGORA2 Eubacterium rectale ERR2221160, a genome-scale metabolic model of Eubacterium rectale ERR2221160, version 2.01. It holds 6 reactions and 6 genes.

reaction | equation | compartment | EC | gene rule | PMID
Alanine Racemase | L-alanine <-> D-alanine | cytosol | 5.1.1.1 | ERR2221160.contigs.RAST.CDS.3460 | -
D-alanine--D-alanine ligase (EC 6.3.2.4) | 2 D-alanine + ATP -> ADP + D-Alanyl-D-alanine + proton + hydrogenphosphate | cytosol | 6.3.2.4 | - | -
Argininosuccinate Synthase | L-aspartate + ATP + L-citrulline -> AMP + N(omega)-(L-Arginino)succinate + proton + Diphosphate | cytosol | 6.3.4.5 | ERR2221160.contigs.RAST.CDS.1726 | -
Argininosuccinate Lyase | N(omega)-(L-Arginino)succinate <-> L-arginine + Fumarate | cytosol | 4.3.2.1 | ERR2221160.contigs.RAST.CDS.1341 | -
asparagine synthetase | L-aspartate + ATP + Ammonium -> AMP + L-asparagine + proton + Diphosphate | cytosol | 6.3.1.1 | ERR2221160.contigs.RAST.CDS.986 | -
Aspartate Transaminase | 2-Oxoglutarate + L-aspartate <-> L-glutamate + Oxaloacetate | cytosol | 2.6.1.1 | ERR2221160.contigs.RAST.CDS.824 or ERR2221160.contigs.RAST.CDS.329 | -

Genes: ERR2221160.contigs.RAST.CDS.3460, ERR2221160.contigs.RAST.CDS.1341, ERR2221160.contigs.RAST.CDS.1726, ERR2221160.contigs.RAST.CDS.986, ERR2221160.contigs.RAST.CDS.824, ERR2221160.contigs.RAST.CDS.329